One subsystem of AGORA2 Cutibacterium acnes HL007PA1, a genome-scale metabolic model of Cutibacterium acnes HL007PA1, version 2.01: 5 reactions and 22 genes.

1. Propanoate:CoA ligase (AMP-forming) irreversible
   ATP + H+ + Propionate -> Propinol adenylate + Diphosphate  (cytosol)
   Genes: HMPREF9616_RS03335 or HMPREF9616_RS13015 or HMPREF9616_RS03330

2. Propinol Adenylate:Coa Ligase (AMP-Forming) Ec:6.2.1.17 Ec:6.2.1.1
   Propinol adenylate + CoA <-> AMP + H+ + Propanoyl-CoA  (cytosol)
   Genes: HMPREF9616_RS03330 or HMPREF9616_RS13015 or HMPREF9616_RS03335
   MetaNetX MNXR5630

3. ATP:(R)-Glycerate 3-Phosphotransferase Ec:2.7.1.31
   ATP + D-glycerate -> 3-Phospho-D-glycerate + ADP + H+  (cytosol)
   Genes: (HMPREF9616_RS12430 or HMPREF9616_RS03530 or HMPREF9616_RS12300 or HMPREF9616_RS09490 or HMPREF9616_RS03520 or HMPREF9616_RS02390 or HMPREF9616_RS05640 or HMPREF9616_RS12985 or HMPREF9616_RS02430 or HMPREF9616_RS0111520 or HMPREF9616_RS03220 or WP_073842130.1 or HMPREF9616_RS10610 or HMPREF9616_RS0111935 or HMPREF9616_RS00540 or HMPREF9616_RS11065) or (HMPREF9616_RS01765 or WP_002520548.1)
   MetaNetX MNXR2756

4. Isocitrate:NADP+ Oxidoreductase (Decarboxylating) Ec:1.1.1.42
   Isocitrate + NADP+ <-> oxalatosuccinate(3-) + H+ + NADPH  (cytosol)
   Genes: HMPREF9616_RS01385
   KEGG R01899; MetaNetX MNXR105340

5. Oxalosuccinate:NADP+ Oxidoreductase (Decarboxylating) Ec:1.1.1.42
   oxalatosuccinate(3-) + H+ -> 2-Oxoglutarate + CO2  (cytosol)
   Genes: HMPREF9616_RS01385
   KEGG R00268; MetaNetX MNXR105305

Subsystem: Unassigned